One subsystem of SRR9274874.asm1 (Gibbons-Lab/2021_microbiome_course_data), a genome-scale metabolic model of an organism or community that the file does not name: 17 reactions and 17 genes.
The model file names no subsystems; reactions are grouped by the subsystem or pathway that their identifiers have in BiGG, VMH, KEGG or MetaCyc, so a group may be only a fragment of its pathway.

reaction | equation | compartment | EC | gene rule | PMID
AAAN | Acetaldehyde + Acetyl-CoA + H+ + NADH ⇌ S-acetoin + CoA + NAD+ | cytosol | - | k141_183_18 and k141_562_2 | -
Alcohol dehydrogenase (butanol) NADP depnedent | Butanol + NADP+ → Butanal + H+ + NADPH | cytosol | 1.1.1.-, 1.1.1.1, 1.1.1.188, 1.1.1.2, 1.1.1.21 | k141_372_13 | -
Butanol synthase | Butanal + H+ + NADH ⇌ 1-Butanol + NAD+ | cytosol | 1.1.1.- | k141_276_25 or k141_372_13 or k141_493_3 | -
Butanol synthase (NADPH) | Butanal + H+ + NADPH → 1-Butanol + NADP+ | cytosol | 1.1.1.-, 1.1.1.1, 1.1.1.188, 1.1.1.2, 1.1.1.21 | k141_372_13 | -
3-HYDROXYBUTYRATE-DEHYDROGENASE-RXN | (R)-3-Hydroxybutanoate + NAD+ ⇌ Acetoacetate + H+ + NADH | cytosol | 1.1.1.30 | k141_393_24 or k141_575_8 | -
R R  butanediol dehydrogenase | R R 2 3 Butanediol + NAD+ ⇌ R Acetoin + H+ + NADH | cytosol | 1.1.1.4 | k141_162_50 or k141_393_24 or k141_436_37 or k141_49_51 | -
Acetoin dehydrogenase | R Acetoin + NAD+ → Diacetyl + H+ + NADH | cytosol | 1.1.1.303 | k141_393_24 | -
ACTD_1 | Diacetyl + NADH + H+ → R Acetoin + NAD+ | cytosol | - | k141_115_2 | -
Acetoin dehydrogenase | R Acetoin + NADP+ → Diacetyl + H+ + NADPH | cytosol | - | k141_393_24 | -
SAOR | Diacetyl + NADH + H+ → S-acetoin + NAD+ | cytosol | - | k141_115_2 | -
Butyrate kinase | ATP + Butyrate (n-C4:0) ⇌ ADP + Butanoyl phosphate | cytosol | 2.7.2.7 | k141_536_40 | -
Phosphate butyryltransferase | Butanoyl-CoA + Phosphate ⇌ Butanoyl phosphate + CoA | cytosol | 2.3.1.19 | k141_536_39 or k141_580_53 | -
HCO3 equilibration reaction | CO2 + H2O ⇌ H+ + Bicarbonate | cytosol | 4.2.1.1 | k141_183_33 or k141_525_23 (can also be spontaneous) | -
T2ECR | Crotonoyl-CoA + H+ + NADPH → Butanoyl-CoA + NADP+ | cytosol | - | k141_197_19 | -
BNOCA | Butanoyl-CoA + H+ + NADPH → Butanal + CoA + NADP+ | cytosol | - | k141_372_13 | -
Butyryl-coA reductase (NADH) | Butanoyl-CoA + H+ + NADH → Butanal + CoA + NAD+ | cytosol | 1.2.1.10, 1.2.1.57, 1.2.1.87 | k141_372_13 | -
VACOAI_2 | 4 H+ + Vinylacetyl-CoA ⇌ Crotonyl-CoA | cytosol | - | - | -

Genes: k141_183_18, k141_562_2, k141_393_24, k141_115_2, k141_372_13, k141_575_8, k141_162_50, k141_436_37, k141_49_51, k141_276_25, k141_493_3, k141_536_40, k141_183_33, k141_525_23, k141_536_39, k141_580_53, k141_197_19

Subsystem: Butanoate metabolism